Path2Models BMID000000140834: Peptidoglycan biosynthesis
Organism: Synechococcus sp. (strain ATCC 27264 / PCC 7002 / PR-6)
14 reactions and 10 genes.
The model assigns no subsystems; reactions are grouped by the KEGG pathway of their KEGG reaction, so a group may be only a fragment of its pathway. Arrows are two-way because the pipeline did not curate directions.

1. UDP-N-acetylmuramoyl-L-alanyl-D-glutamyl-meso-2,6-diaminoheptanedioate:D-alanyl-D-alanine ligase(ADP-forming), EC 6.3.2.10, 6.3.2.15
   H(+) + UDP-N-acetylmuramoyl-L-alanyl-D-glutamyl-6-carboxy-L-lysyl-D-alanyl-D-alanine + ADP + phosphate ⇌ UDP-N-acetylmuramoyl-L-alanyl-D-gamma-glutamyl-meso-2,6-diaminoheptanedioate(4-) + ATP + D-alanyl-D-alanine  (intracellular)
   Genes: SYNPCC7002_A2693
   KEGG R04617

2. D-alanine:D-alanine ligase (ADP-forming), EC 6.3.2.4
   H(+) + D-alanyl-D-alanine + ADP + phosphate ⇌ 2 D-alanine zwitterion + ATP  (intracellular)
   Genes: SYNPCC7002_A1584
   KEGG R01150

3. UDP-N-acetylmuramoyl-L-alanyl-D-glutamyl-L-lysine:alanyl-D-alanine ligase (ADP-forming), EC 6.3.2.10
   H(+) + ADP + UDP-N-acetyl-alpha-D-muramoyl-L-alanyl-gamma-D-glutamyl-L-lysyl-D-alanyl-D-alanine + phosphate ⇌ ATP + D-alanyl-D-alanine + UDP-N-acetylmuramoyl-L-alanyl-D-gamma-glutamyl-L-lysine(3-)  (intracellular)
   Genes: SYNPCC7002_A2693
   KEGG R04573

4. UDP-N-acetylmuramoyl-L-alanyl-D-glutamate:(L)-meso-2,6-diaminoheptanedioate gamma-ligase (ADP-forming), EC 6.3.2.13
   H(+) + UDP-N-acetylmuramoyl-L-alanyl-D-gamma-glutamyl-meso-2,6-diaminoheptanedioate(4-) + ADP + phosphate ⇌ ATP + meso-2,6-diaminopimelic acid dizwitterion + UDP-N-acetylmuramoyl-L-alanyl-D-glutamate(4-)  (intracellular)
   Genes: SYNPCC7002_A0121
   KEGG R02788

5. UDP-N-acetylmuramoyl-L-alanine:D-glutamate ligase(ADP-forming), EC 6.3.2.9
   H(+) + ADP + phosphate + UDP-N-acetylmuramoyl-L-alanyl-D-glutamate(4-) ⇌ UDP-N-acetylmuramoyl-L-alaninate(3-) + ATP + D-glutamate  (intracellular)
   Genes: SYNPCC7002_A0850
   KEGG R02783

6. UDP-N-acetylmuramate:L-alanine ligase (ADP-forming), EC 6.3.2.8
   H(+) + UDP-N-acetylmuramoyl-L-alaninate(3-) + ADP + phosphate ⇌ ATP + L-alanine zwitterion + UDP-N-acetyl-alpha-D-muramate  (intracellular)
   Genes: SYNPCC7002_A0105
   KEGG R03193

7. UDP-N-acetylmuramate:NADP+ oxidoreductase, EC 1.1.1.158
   H(+) + NADH(2-) + UDP-N-acetyl-3-O-(1-carboxylatovinyl)-alpha-D-glucosamine ⇌ UDP-N-acetyl-alpha-D-muramate + NAD(+)  (intracellular)
   Genes: SYNPCC7002_A0104
   KEGG R03191

8. UDP-N-acetylmuramate:NADP+ oxidoreductase, EC 1.1.1.158
   H(+) + UDP-N-acetyl-3-O-(1-carboxylatovinyl)-alpha-D-glucosamine + NADPH ⇌ NADP(+) + UDP-N-acetyl-alpha-D-muramate  (intracellular)
   Genes: SYNPCC7002_A0104
   KEGG R03192

9. undecaprenyl-diphosphate phosphohydrolase, EC 3.6.1.27
   H2O + Undecaprenyl diphosphate ⇌ H(+) + ditrans,octacis-undecaprenyl phosphate + phosphate  (intracellular)
   Genes: SYNPCC7002_A0260
   KEGG R05627

10. UDPMurAc(oyl-L-Ala-D-gamma-Glu-L-Lys-D-Ala-D-Ala):undecaprenyl-phosphate phospho-N-acetylmuramoyl-pentapeptide-transferase, EC 2.7.8.13
   undecaprenyldiphosphonato-N-acetylmuramoyl-L-alanyl-D-gamma-glutamyl-L-lysyl-D-alanyl-D-alanine + UMP(2-) ⇌ UDP-N-acetyl-alpha-D-muramoyl-L-alanyl-gamma-D-glutamyl-L-lysyl-D-alanyl-D-alanine + ditrans,octacis-undecaprenyl phosphate  (intracellular)
   Genes: SYNPCC7002_A1607
   KEGG R05629

11. UDP-N-acetylmuramoyl-L-alanyl-gamma-D-glutamyl-meso-2,6-diaminopimeloyl-D-alanyl-D-alanine:undecaprenyl-phosphate phospho-N-acetylmuramoyl-pentapeptide-transferase, EC 2.7.8.13
   UDP-N-acetylmuramoyl-L-alanyl-D-glutamyl-6-carboxy-L-lysyl-D-alanyl-D-alanine + ditrans,octacis-undecaprenyl phosphate ⇌ N-acetylmuramoyl-L-alanyl-D-glutamyl-meso-2,6-diaminopimelyl-D-alanyl-D-alanine-diphosphoundecaprenol + UMP(2-)  (intracellular)
   Genes: SYNPCC7002_A1607
   KEGG R05630

12. UDP-N-acetyl-D-glucosamine:undecaprenyl-diphospho-N-acetylmuramoyl-L-alanyl-gamma-D-glutamyl-meso-2,6-diaminopimeloyl-D-alanyl-D-alanine 4-beta-N-acetylglucosaminlytransferase, EC 2.4.1.227
   H(+) + N-acetylmuramoyl-L-alanyl-D-glutamyl-meso-2,6-diaminopimelyl-D-alanyl-D-alanine-diphosphoundecaprenyl-N-acetylglucosamine + UDP ⇌ N-acetylmuramoyl-L-alanyl-D-glutamyl-meso-2,6-diaminopimelyl-D-alanyl-D-alanine-diphosphoundecaprenol + UDP-N-acetyl-alpha-D-glucosamine(2-)  (intracellular)
   Genes: SYNPCC7002_A2584
   KEGG R05032, R06174

13. Phosphoenolpyruvate:UDP-N-acetyl-D-glucosamine 1-carboxyvinyl-transferase, EC 2.5.1.7
   UDP-N-acetyl-alpha-D-glucosamine(2-) + phosphoenolpyruvate ⇌ UDP-N-acetyl-3-O-(1-carboxylatovinyl)-alpha-D-glucosamine + phosphate  (intracellular)
   Genes: SYNPCC7002_A1105
   KEGG R00660

14. UDP-N-acetyl-D-glucosamine:N-acetyl-alpha-D-muramyl(oyl-L-Ala-gamma-D-Glu-L-Lys-D-Ala-D-Ala)-diphosphoundecaprenol 4-beta-N-acetylglucosaminlytransferase, EC 2.4.1.227
   H(+) + undecaprenyldiphosphonato-N-acetyl-(N-acetylglucosaminyl)muramoyl-L-alanyl-gamma-D-glutamyl-L-lysyl-D-alanyl-D-alanine + UDP ⇌ undecaprenyldiphosphonato-N-acetylmuramoyl-L-alanyl-D-gamma-glutamyl-L-lysyl-D-alanyl-D-alanine + UDP-N-acetyl-alpha-D-glucosamine(2-)  (intracellular)
   Genes: SYNPCC7002_A2584
   KEGG R05662, R06173